A KEGG organism pathway
Organism: Candidatus Endoriftia persephonae (Prokaryotes > Bacteria > other Gammaproteobacteria > Endoriftia)
The steps and any description are KEGG's general ones. This genome's genes are matched to them by orthology.
Only part of this genome's gene assignments is listed here. (part 4 of 6)

Reaction sequence 43 (genes listed for only part of it):
2. (S)-4-Amino-5-oxopentanoate <=> 5-Aminolevulinate. Reaction R02272 (hemL), as in step 3 of reaction sequence 37.
3. 5-Aminolevulinate <=> Porphobilinogen. Reaction R00036 (hemB), as in step 4 of reaction sequence 37.
4. Porphobilinogen <=> Hydroxymethylbilane. Reaction R00084 (hemC), as in step 5 of reaction sequence 37.
5. Hydroxymethylbilane <=> Uroporphyrinogen III. Reaction R03165.
6. Uroporphyrinogen III <=> Coproporphyrinogen III. Reaction R03197 (hemE), as in step 7 of reaction sequence 37.
7. Coproporphyrinogen III <=> Coproporphyrin III. Coproporphyrinogen III + 3 Oxygen <=> Coproporphyrin III + 3 Hydrogen peroxide (R04178, EC 1.3.3.15). Catalysed by protoporphyrinogen/coproporphyrinogen III oxidase: hemG.
8. Coproporphyrin III <=> Fe-coproporphyrin III. Fe-coproporphyrin III + 2 H+ <=> Coproporphyrin III + Fe2+ (R11329, EC 4.99.1.9). Catalysed by protoporphyrin/coproporphyrin ferrochelatase: hemH.
9. Fe-coproporphyrin III <=> Heme. Reaction R11522.

Reaction sequence 44 (genes listed for only part of it):
1. GTP <=> Formamidopyrimidine nucleoside triphosphate. Reaction R00428 (folE2), as in step 1 of reaction sequence 3.
2. Formamidopyrimidine nucleoside triphosphate <=> 2,5-Diaminopyrimidine nucleoside triphosphate. Reaction R05046 (folE2), as in step 2 of reaction sequence 3.
3. 2,5-Diaminopyrimidine nucleoside triphosphate <=> 2,5-Diamino-6-(5'-triphosphoryl-3',4'-trihydroxy-2'-oxopentyl)-amino-4-oxopyrimidine. Reaction R05048 (folE2), as in step 3 of reaction sequence 3.
4. 2,5-Diamino-6-(5'-triphosphoryl-3',4'-trihydroxy-2'-oxopentyl)-amino-4-oxopyrimidine <=> 7,8-Dihydroneopterin 3'-triphosphate. Reaction R04639 (folE2), as in step 4 of reaction sequence 3.
5. 7,8-Dihydroneopterin 3'-triphosphate <=> 6-Carboxy-5,6,7,8-tetrahydropterin. Reaction R09959.
6. 6-Carboxy-5,6,7,8-tetrahydropterin <=> 7-Carboxy-7-carbaguanine. 6-Carboxy-5,6,7,8-tetrahydropterin <=> 7-Carboxy-7-carbaguanine + Ammonia (R10002, EC 4.3.99.3). Catalysed by 7-carboxy-7-deazaguanine synthase: queE (L0Y14_10225).
7. 7-Carboxy-7-carbaguanine <=> 7-Cyano-7-carbaguanine. 2 ATP + Ammonia + 7-Carboxy-7-carbaguanine <=> 2 AMP + 2 Diphosphate + 7-Cyano-7-carbaguanine (R09978, EC 6.3.4.20). Catalysed by 7-cyano-7-deazaguanine synthase: queC (L0Y14_10220).
8. 7-Cyano-7-carbaguanine <=> 7-Aminomethyl-7-carbaguanine. 7-Aminomethyl-7-carbaguanine + 2 NADP+ <=> 7-Cyano-7-carbaguanine + 2 NADPH + 2 H+ (R07605, EC 1.7.1.13). Catalysed by 7-cyano-7-deazaguanine reductase: queF (L0Y14_07770).

Reaction sequence 45 (genes listed for only part of it):
1. L-Aspartate <=> 4-Phospho-L-aspartate. Reaction R00480 (L0Y14_02885), as in step 1 of reaction sequence 6.
2. 4-Phospho-L-aspartate <=> L-Aspartate 4-semialdehyde. Reaction R02291 (L0Y14_10380, asd), as in step 2 of reaction sequence 6.
3. L-Aspartate 4-semialdehyde <=> L-Homoserine. L-Homoserine + NAD+ <=> L-Aspartate 4-semialdehyde + NADH + H+ (R01773, EC 1.1.1.3). Catalysed by homoserine dehydrogenase: L0Y14_04765. Alternatively: L-Homoserine + NADP+ <=> L-Aspartate 4-semialdehyde + NADPH + H+ (R01775, EC 1.1.1.3). Catalysed by homoserine dehydrogenase: L0Y14_04765.
4. L-Homoserine <=> O-Succinyl-L-homoserine. Succinyl-CoA + L-Homoserine <=> CoA + O-Succinyl-L-homoserine (R01777, EC 2.3.1.46). Catalysed by homoserine O-succinyltransferase/O-acetyltransferase: L0Y14_08310.
5. O-Succinyl-L-homoserine <=> L-Cystathionine. Reaction R03260.
6. From the product of step 3: L-Homoserine <=> O-Phospho-L-homoserine. Reaction R01771.
7. O-Phospho-L-homoserine <=> L-Cystathionine. Reaction R13363.
8. L-Cystathionine <=> L-Homocysteine. Reaction R01286.
9. L-Homocysteine <=> L-Methionine. 5-Methyltetrahydrofolate + L-Homocysteine <=> Tetrahydrofolate + L-Methionine (R00946, EC 2.1.1.13). Catalysed by 5-methyltetrahydrofolate--homocysteine methyltransferase: metH (L0Y14_00750).

Reaction sequence 46 (genes listed for only part of it):
1. Glycine <=> L-Serine. 5,10-Methylenetetrahydrofolate + Glycine + H2O <=> Tetrahydrofolate + L-Serine (R00945, EC 2.1.2.1). Catalysed by glycine hydroxymethyltransferase: L0Y14_08700.
2. L-Serine <=> Hydroxypyruvate. L-Serine + Glyoxylate <=> Hydroxypyruvate + Glycine (R00588, EC 2.6.1.45). Catalysed by alanine-glyoxylate transaminase / serine-glyoxylate transaminase / serine-pyruvate transaminase: L0Y14_12835.
3. Hydroxypyruvate <=> D-Glycerate. Reaction R01388.
4. D-Glycerate <=> 2-Phospho-D-glycerate. D-Glycerate + ATP <=> 2-Phospho-D-glycerate + ADP (R08572, EC 2.7.1.165). Catalysed by glycerate 2-kinase: L0Y14_02805.
5. 2-Phospho-D-glycerate <=> Phosphoenolpyruvate. Reaction R00658 (eno), as in step 9 of reaction sequence 5.
6. Phosphoenolpyruvate <=> Oxaloacetate. Reaction R00345.
7. Oxaloacetate <=> (S)-Malate. Reaction R00342 (L0Y14_12030, mdh), as in step 10 of reaction sequence 2.
8. (S)-Malate <=> L-Malyl-CoA. Reaction R01256.
9. L-Malyl-CoA <=> Glyoxylate. Reaction R00473.
10. Glyoxylate <=> Glycine. Reaction R00588 (L0Y14_12835), as in step 2 of reaction sequence 46.

Reaction sequence 47 (genes listed for only part of it):
1. Ammonia <=> L-Glutamine. ATP + L-Glutamate + Ammonia <=> ADP + Orthophosphate + L-Glutamine (R00253, EC 6.3.1.2). Catalysed by glutamine synthetase: glnA (L0Y14_00070).
2. L-Glutamine <=> Carbamoyl phosphate. 2 ATP + L-Glutamine + HCO3- + H2O <=> 2 ADP + Orthophosphate + L-Glutamate + Carbamoyl phosphate (R00575, EC 6.3.5.5). Catalysed by carbamoyl-phosphate synthase large subunit: carB (L0Y14_04950), L0Y14_05355; carbamoyl-phosphate synthase small subunit: carA (L0Y14_04945).
3. Carbamoyl phosphate <=> L-Citrulline. Reaction R01398 (argF), as in step 1 of reaction sequence 27.
4. L-Citrulline <=> N-(L-Arginino)succinate. Reaction R01954 (L0Y14_13775), as in step 2 of reaction sequence 27.
5. N-(L-Arginino)succinate <=> L-Arginine. Reaction R01086 (argH), as in step 3 of reaction sequence 27.
6. L-Arginine <=> CO2 + Ammonia. Reaction R13308.

Reaction sequence 48 (genes listed for only part of it):
1. Oxaloacetate + Propanoyl-CoA <=> 2-Methylcitrate. Reaction R00931.
2. 2-Methylcitrate <=> 2-Methyl-trans-aconitate. Reaction R11263.
3. 2-Methyl-trans-aconitate <=> (Z)-But-2-ene-1,2,3-tricarboxylate. Reaction R11264.
Alternative to steps 2-3: 2-Methylcitrate <=> (Z)-But-2-ene-1,2,3-tricarboxylate. 2-Methylcitrate <=> (Z)-But-2-ene-1,2,3-tricarboxylate + H2O (R04424, EC 4.2.1.79). Catalysed by 2-methylcitrate dehydratase: L0Y14_07750.
4. (Z)-But-2-ene-1,2,3-tricarboxylate <=> (2S,3R)-3-Hydroxybutane-1,2,3-tricarboxylate. (2S,3R)-3-Hydroxybutane-1,2,3-tricarboxylate <=> (Z)-But-2-ene-1,2,3-tricarboxylate + H2O (R04425, EC 4.2.1.99). Catalysed by aconitate hydratase 2 / 2-methylisocitrate dehydratase: acnB.
5. (2S,3R)-3-Hydroxybutane-1,2,3-tricarboxylate <=> Succinate. Reaction R00409.
6. Succinate <=> Fumarate. Reaction R02164 (sdhA, L0Y14_07480, sdhB, sdhC, L0Y14_07705, sdhD), as in step 8 of reaction sequence 2.
7. Fumarate <=> (S)-Malate. Reaction R01082 (L0Y14_13885), as in step 9 of reaction sequence 2.
8. (S)-Malate <=> Oxaloacetate. Reaction R00342 (L0Y14_12030, mdh), as in step 10 of reaction sequence 2.

Reaction sequence 49 (genes listed for only part of it):
1. IMP <=> Xanthosine 5'-phosphate. IMP + NAD+ + H2O <=> Xanthosine 5'-phosphate + NADH + H+ (R01130, EC 1.1.1.205). Catalysed by IMP dehydrogenase: guaB (L0Y14_03570).
2. Xanthosine 5'-phosphate <=> GMP. ATP + Xanthosine 5'-phosphate + Ammonia <=> AMP + Diphosphate + GMP (R01230, EC 6.3.5.2). Catalysed by GMP synthase (glutamine-hydrolysing): guaA (L0Y14_03575). Alternatively: ATP + Xanthosine 5'-phosphate + L-Glutamine + H2O <=> AMP + Diphosphate + GMP + L-Glutamate (R01231, EC 6.3.5.2). Catalysed by GMP synthase (glutamine-hydrolysing): guaA.
3. GMP <=> GDP. ATP + GMP <=> ADP + GDP (R00332, EC 2.7.4.8). Catalysed by guanylate kinase: gmk (L0Y14_14775).
4. GDP <=> GTP. Reaction R00330.

Reaction sequence 50 (genes listed for only part of it):
1. L-Glutamine <=> Carbamoyl phosphate. Reaction R00575 (carB, L0Y14_05355, carA), as in step 2 of reaction sequence 47.
2. Carbamoyl phosphate <=> N-Carbamoyl-L-aspartate. Reaction R01397.
3. N-Carbamoyl-L-aspartate <=> (S)-Dihydroorotate. Reaction R01993.
4. (S)-Dihydroorotate <=> Orotate. (S)-Dihydroorotate + Fumarate <=> Orotate + Succinate (R01867, EC 1.3.98.1). Catalysed by dihydroorotate dehydrogenase (fumarate): L0Y14_13385.
5. Orotate + 5-Phospho-alpha-D-ribose 1-diphosphate <=> Orotidine 5'-phosphate. Orotidine 5'-phosphate + Diphosphate <=> Orotate + 5-Phospho-alpha-D-ribose 1-diphosphate (R01870, EC 2.4.2.10). Catalysed by orotate phosphoribosyltransferase: pyrE (L0Y14_14025).
6. Orotidine 5'-phosphate <=> UMP. Orotidine 5'-phosphate <=> UMP + CO2 (R00965, EC 4.1.1.23). Catalysed by orotidine-5'-phosphate decarboxylase: pyrF (L0Y14_11190).

Reaction sequence 51 (genes listed for only part of it):
1. L-Valine <=> 3-Methyl-2-oxobutanoic acid. Reaction R01214 (L0Y14_01540), as in step 5 of reaction sequence 4.
2. 3-Methyl-2-oxobutanoic acid <=> 2-Dehydropantoate. 5,10-Methylenetetrahydrofolate + 3-Methyl-2-oxobutanoic acid + H2O <=> Tetrahydrofolate + 2-Dehydropantoate (R01226, EC 2.1.2.11). Catalysed by 3-methyl-2-oxobutanoate hydroxymethyltransferase: panB (L0Y14_11165).
3. 2-Dehydropantoate <=> (R)-Pantoate. Reaction R02472.
4. New starting compound: L-Aspartate <=> beta-Alanine. L-Aspartate <=> beta-Alanine + CO2 (R00489, EC 4.1.1.11). Catalysed by aspartate 1-decarboxylase: L0Y14_11155.
5. (R)-Pantoate + beta-Alanine <=> Pantothenate. ATP + (R)-Pantoate + beta-Alanine <=> AMP + Diphosphate + Pantothenate (R02473, EC 6.3.2.1). Catalysed by pantoate--beta-alanine ligase: panC (L0Y14_11160).

Reaction sequence 52 (genes listed for only part of it):
1. D-Erythrose 4-phosphate <=> 4-Phospho-D-erythronate. Reaction R01825.
2. 4-Phospho-D-erythronate <=> 2-Oxo-3-hydroxy-4-phosphobutanoate. Reaction R04210.
3. 2-Oxo-3-hydroxy-4-phosphobutanoate <=> O-Phospho-4-hydroxy-L-threonine. O-Phospho-4-hydroxy-L-threonine + 2-Oxoglutarate <=> 2-Oxo-3-hydroxy-4-phosphobutanoate + L-Glutamate (R05085, EC 2.6.1.52). Catalysed by phosphoserine aminotransferase: serC (L0Y14_06720).
4. O-Phospho-4-hydroxy-L-threonine <=> 2-Amino-3-oxo-4-phosphonooxybutyrate. O-Phospho-4-hydroxy-L-threonine + NAD+ <=> 2-Amino-3-oxo-4-phosphonooxybutyrate + NADH + H+ (R05681, EC 1.1.1.262). Catalysed by 4-hydroxythreonine-4-phosphate dehydrogenase: pdxA (L0Y14_15290).
5. 2-Amino-3-oxo-4-phosphonooxybutyrate <=> 3-Amino-2-oxopropyl phosphate. 2-Amino-3-oxo-4-phosphonooxybutyrate <=> 3-Amino-2-oxopropyl phosphate + CO2 (R07406, EC 1.1.1.262). Catalysed by 4-hydroxythreonine-4-phosphate dehydrogenase: pdxA.
6. 3-Amino-2-oxopropyl phosphate <=> Pyridoxine phosphate. 3-Amino-2-oxopropyl phosphate + 1-Deoxy-D-xylulose 5-phosphate <=> Pyridoxine phosphate + Orthophosphate + 2 H2O (R05838, EC 2.6.99.2). Catalysed by pyridoxine 5-phosphate synthase: pdxJ (L0Y14_08020).
7. Pyridoxine phosphate <=> Pyridoxal phosphate. Reaction R00278.

Reaction sequence 53:
1. Nitrate <=> Nitrite. Reaction R00798 (L0Y14_00940, narH, narI, napA, L0Y14_06910), as in step 1 of reaction sequence 14. Alternatively: Nitrate + Hydroquinone <=> Nitrite + Quinone + H2O (R09497, EC 1.7.5.1). Catalysed by nitrate reductase / nitrite oxidoreductase, alpha subunit: L0Y14_00940; nitrate reductase / nitrite oxidoreductase, beta subunit: narH; nitrate reductase gamma subunit: narI. Alternatively: Reaction R03071 (napA), as in the alternative to step 1 of reaction sequence 14.
2. Nitrite <=> Ammonia. Ammonia + 3 NAD+ + 2 H2O <=> Nitrite + 3 NADH + 3 H+ (R00787, EC 1.7.1.4). Catalysed by nitrite reductase [NAD(P)H] small subunit: nirD (L0Y14_01990); nitrite reductase [NAD(P)H] large subunit: nirB (L0Y14_01985).

Reaction sequence 54:
1. Sulfate <=> Adenylyl sulfate. ATP + Sulfate <=> Diphosphate + Adenylyl sulfate (R00529, EC 2.7.7.4). Catalysed by sulfate adenylyltransferase: sat (L0Y14_06615).
2. Adenylyl sulfate <=> Sulfite. AMP + Sulfite + FAD <=> Adenylyl sulfate + FADH2 (R08553, EC 1.8.99.2). Catalysed by adenylylsulfate reductase, subunit A: aprA (L0Y14_00900); adenylylsulfate reductase, subunit B: aprB (L0Y14_00895).
3. Sulfite <=> Protein-trisulfide. Protein-trisulfide + NAD+ + 3 H2O <=> Protein dithiol + Sulfite + NADH + H+ (R00861, EC 1.8.1.22). Catalysed by dissimilatory sulfite reductase alpha subunit: dsrA (L0Y14_12185); dissimilatory sulfite reductase beta subunit: dsrB (L0Y14_12180).
4. Protein-trisulfide <=> Hydrogen sulfide. Hydrogen sulfide + Protein dithiol + 2 p-Benzoquinone <=> Protein-trisulfide + 2 Hydroquinone (R13227, EC 1.8.5.10). Catalysed by [DsrC]-trisulfide reductase subunit P: nrfD (L0Y14_12130).

Reaction sequence 55 (genes listed for only part of it):
1. GTP <=> (8S)-3',8-Cyclo-7,8-dihydroguanosine 5'-triphosphate. GTP + S-Adenosyl-L-methionine + Reduced acceptor <=> (8S)-3',8-Cyclo-7,8-dihydroguanosine 5'-triphosphate + 5'-Deoxyadenosine + L-Methionine + Acceptor (R09394, EC 4.1.99.22). Catalysed by GTP 3',8-cyclase: moaA (L0Y14_06920).
2. (8S)-3',8-Cyclo-7,8-dihydroguanosine 5'-triphosphate <=> Precursor Z. (8S)-3',8-Cyclo-7,8-dihydroguanosine 5'-triphosphate + H2O <=> Precursor Z + Diphosphate (R11372, EC 4.6.1.17). Catalysed by cyclic pyranopterin monophosphate synthase: moaC (L0Y14_00455).
3. Precursor Z <=> Molybdopterin. Precursor Z + 2 Thiocarboxy-[sulfur-carrier protein] <=> Molybdopterin + 2 Sulfur-carrier protein (R09395, EC 2.8.1.12). Catalysed by molybdopterin synthase catalytic subunit: moaE (L0Y14_15350).
4. Molybdopterin <=> Adenylated molybdopterin. ATP + Molybdopterin <=> Diphosphate + Adenylated molybdopterin (R09726, EC 2.7.7.75). Catalysed by molybdopterin adenylyltransferase: moaB (L0Y14_15365).
5. Adenylated molybdopterin <=> Molybdoenzyme molybdenum cofactor. Reaction R09735.

Reaction sequence 56 (genes listed for only part of it):
1. AMP <=> IMP. Reaction R00181.
2. IMP <=> Inosine. IMP + H2O <=> Inosine + Orthophosphate (R01126, EC 3.1.3.5, 3.1.3.-). Catalysed by 5'/3'-nucleotidase: surE (L0Y14_04655); GMP/IMP 5'-nucleotidase: yrfG (L0Y14_15140).
3. From the substrate of step 1: AMP <=> Adenosine. AMP + H2O <=> Adenosine + Orthophosphate (R00183, EC 3.1.3.5). Catalysed by 5'/3'-nucleotidase: surE.
4. Adenosine <=> Inosine. Adenosine + H2O <=> Inosine + Ammonia (R01560, EC 3.5.4.4). Catalysed by purine-nucleoside/S-methyl-5'-thioadenosine phosphorylase / adenosine deaminase: pgeF (L0Y14_14155).
5. Inosine <=> Hypoxanthine. Inosine + Orthophosphate <=> Hypoxanthine + alpha-D-Ribose 1-phosphate (R01863, EC 2.4.2.1). Catalysed by purine-nucleoside/S-methyl-5'-thioadenosine phosphorylase / adenosine deaminase: pgeF.
6. Hypoxanthine <=> Xanthine. Reaction R01768 or R01769.
7. Xanthine <=> Urate. Reaction R02103 or R02107.

Reaction sequence 57:
1. Dimethylallyl diphosphate + Isopentenyl diphosphate <=> Geranyl diphosphate. Dimethylallyl diphosphate + Isopentenyl diphosphate <=> Diphosphate + Geranyl diphosphate (R01658, EC 2.5.1.1). Catalysed by geranylgeranyl diphosphate synthase, type II: ispA (L0Y14_06415).
2. Geranyl diphosphate + Isopentenyl diphosphate <=> trans,trans-Farnesyl diphosphate. Geranyl diphosphate + Isopentenyl diphosphate <=> Diphosphate + trans,trans-Farnesyl diphosphate (R02003, EC 2.5.1.10). Catalysed by geranylgeranyl diphosphate synthase, type II: ispA.
3. trans,trans-Farnesyl diphosphate + Isopentenyl diphosphate <=> Geranylgeranyl diphosphate. trans,trans-Farnesyl diphosphate + Isopentenyl diphosphate <=> Diphosphate + Geranylgeranyl diphosphate (R02061, EC 2.5.1.29). Catalysed by geranylgeranyl diphosphate synthase, type II: ispA.

Reaction sequence 58 (genes listed for only part of it):
1. L-Methionine <=> S-Adenosyl-L-methionine. Orthophosphate + Diphosphate + S-Adenosyl-L-methionine <=> ATP + L-Methionine + H2O (R00177, EC 2.5.1.6). Catalysed by S-adenosylmethionine synthetase: L0Y14_07620, metK (L0Y14_12955).
2. S-Adenosyl-L-methionine <=> S-Adenosyl-L-homocysteine. S-Adenosyl-L-methionine + DNA cytosine <=> S-Adenosyl-L-homocysteine + 5-Methylcytosine in DNA (R04858, EC 2.1.1.37). Catalysed by DNA (cytosine-5)-methyltransferase 1: L0Y14_09530.
3. S-Adenosyl-L-homocysteine <=> L-Homocysteine. S-Adenosyl-L-homocysteine + H2O <=> Adenosine + L-Homocysteine (R00192, EC 3.13.2.1). Catalysed by adenosylhomocysteinase: ahcY (L0Y14_07650), ahcY (L0Y14_12960).
4. L-Serine + L-Homocysteine <=> L-Cystathionine. Reaction R01290.

Reaction sequence 59 (genes listed for only part of it):
1. L-Arginine <=> Agmatine. L-Arginine <=> Agmatine + CO2 (R00566, EC 4.1.1.19). Catalysed by arginine decarboxylase: speA (L0Y14_00435).
2. Agmatine <=> Putrescine. Reaction R01157.
3. New starting compound: S-Adenosyl-L-methionine <=> S-Adenosylmethioninamine. S-Adenosyl-L-methionine + H+ <=> S-Adenosylmethioninamine + CO2 (R00178, EC 4.1.1.50). Catalysed by S-adenosylmethionine decarboxylase: speD (L0Y14_01175).
4. S-Adenosylmethioninamine + Putrescine <=> Spermidine. S-Adenosylmethioninamine + Putrescine <=> 5'-Methylthioadenosine + Spermidine (R01920, EC 2.5.1.16). Catalysed by spermidine synthase: speE (L0Y14_00420).

Reaction sequence 60 (genes listed for only part of it):
1. Sedoheptulose 7-phosphate <=> D-glycero-beta-D-manno-Heptose 7-phosphate. Reaction R05645.
2. D-glycero-beta-D-manno-Heptose 7-phosphate <=> D-glycero-beta-D-manno-Heptose 1,7-bisphosphate. ATP + D-glycero-beta-D-manno-Heptose 7-phosphate <=> ADP + D-glycero-beta-D-manno-Heptose 1,7-bisphosphate (R05646, EC 2.7.1.167). Catalysed by D-beta-D-heptose 7-phosphate kinase / D-beta-D-heptose 1-phosphate adenosyltransferase: hldE (L0Y14_01590).
3. D-glycero-beta-D-manno-Heptose 1,7-bisphosphate <=> D-glycero-beta-D-manno-Heptose 1-phosphate. D-glycero-beta-D-manno-Heptose 1,7-bisphosphate + H2O <=> D-glycero-beta-D-manno-Heptose 1-phosphate + Orthophosphate (R05647, EC 3.1.3.82). Catalysed by D-glycero-D-manno-heptose 1,7-bisphosphate phosphatase: gmhB (L0Y14_00035).
4. D-glycero-beta-D-manno-Heptose 1-phosphate <=> ADP-D-glycero-beta-D-manno-heptose. ATP + D-glycero-beta-D-manno-Heptose 1-phosphate <=> Diphosphate + ADP-D-glycero-beta-D-manno-heptose (R05644, EC 2.7.7.70). Catalysed by D-beta-D-heptose 7-phosphate kinase / D-beta-D-heptose 1-phosphate adenosyltransferase: hldE.
5. ADP-D-glycero-beta-D-manno-heptose <=> ADP-L-glycero-beta-D-manno-heptose. Reaction R05176.

Reaction sequence 61 (genes listed for only part of it):
1. Tetrahydrofolate <=> 5,10-Methylenetetrahydrofolate. Reaction R00945 (L0Y14_08700), as in step 1 of reaction sequence 46.
2. 5,10-Methylenetetrahydrofolate <=> 5,10-Methenyltetrahydrofolate. 5,10-Methylenetetrahydrofolate + NADP+ <=> 5,10-Methenyltetrahydrofolate + NADPH (R01220, EC 1.5.1.5). Catalysed by methylenetetrahydrofolate dehydrogenase (NADP+) / methenyltetrahydrofolate cyclohydrolase: folD (L0Y14_11470).
3. 5,10-Methenyltetrahydrofolate <=> 10-Formyltetrahydrofolate. 5,10-Methenyltetrahydrofolate + H2O <=> 10-Formyltetrahydrofolate + H+ (R01655, EC 3.5.4.9). Catalysed by methylenetetrahydrofolate dehydrogenase (NADP+) / methenyltetrahydrofolate cyclohydrolase: folD.
4. 10-Formyltetrahydrofolate <=> Tetrahydrofolate. Reaction R00943.

Reaction sequence 62 (genes listed for only part of it):
1. Pyruvate <=> (R)-2-Methylmalate. Reaction R07399.
2. (R)-2-Methylmalate <=> 2-Methylmaleate. (R)-2-Methylmalate <=> 2-Methylmaleate + H2O (R03896, EC 4.2.1.35). Catalysed by 3-isopropylmalate/(R)-2-methylmalate dehydratase large subunit: leuC; 3-isopropylmalate/(R)-2-methylmalate dehydratase small subunit: leuD.
3. 2-Methylmaleate <=> D-erythro-3-Methylmalate. 2-Methylmaleate + H2O <=> D-erythro-3-Methylmalate (R03898, EC 4.2.1.35). Catalysed by 3-isopropylmalate/(R)-2-methylmalate dehydratase large subunit: leuC; 3-isopropylmalate/(R)-2-methylmalate dehydratase small subunit: leuD.
4. D-erythro-3-Methylmalate <=> 2-Oxobutanoate. 2-Oxobutanoate + CO2 + NADH + H+ <=> D-erythro-3-Methylmalate + NAD+ (R00994, EC 1.1.1.85). Catalysed by 3-isopropylmalate dehydrogenase: leuB.

Reaction sequence 63 (genes listed for only part of it):
1. Acetyl-CoA <=> Malonyl-CoA. ATP + Acetyl-CoA + HCO3- <=> ADP + Orthophosphate + Malonyl-CoA (R00742, EC 6.4.1.2). Catalysed by acetyl-CoA carboxylase, biotin carboxylase subunit: accC (L0Y14_01425); acetyl-CoA carboxylase carboxyl transferase subunit alpha: accA (L0Y14_04910); acetyl-CoA carboxylase carboxyl transferase subunit beta: accD (L0Y14_10350); acetyl-CoA carboxylase biotin carboxyl carrier protein: accB (L0Y14_01430).
2. Malonyl-CoA <=> Malonyl-[acyl-carrier protein]. Malonyl-CoA + Acyl-carrier protein <=> CoA + Malonyl-[acyl-carrier protein] (R01626, EC 2.3.1.39). Catalysed by [acyl-carrier-protein] S-malonyltransferase: fabD (L0Y14_07320).
3. From the substrate of step 1: Acetyl-CoA <=> Acetyl-[acyl-carrier protein]. Reaction R01624.
4. Acetyl-[acyl-carrier protein] + Malonyl-[acyl-carrier protein] <=> Acetoacetyl-[acp]. Reaction R04355 (fabF), as in step 1 of reaction sequence 1.

Reaction sequence 64 (genes listed for only part of it):
1. GMP <=> Guanosine. GMP + H2O <=> Guanosine + Orthophosphate (R01227, EC 3.1.3.5, 3.1.3.-). Catalysed by 5'/3'-nucleotidase: surE; GMP/IMP 5'-nucleotidase: yrfG.
2. Guanosine <=> Guanine. Guanosine + Orthophosphate <=> Guanine + alpha-D-Ribose 1-phosphate (R02147, EC 2.4.2.1). Catalysed by purine-nucleoside/S-methyl-5'-thioadenosine phosphorylase / adenosine deaminase: pgeF.
3. Guanine <=> Xanthine. Guanine + H2O <=> Xanthine + Ammonia (R01676, EC 3.5.4.3). Catalysed by guanine deaminase: guaD (L0Y14_11830).
4. Xanthine <=> Urate. Reaction R02103 or R02107.

Reaction sequence 65 (genes listed for only part of it):
1. Glycine + NAD+ <=> ADP-5-ethyl-4-methylthiazole-2-carboxylate. Reaction R12026.
2. ADP-5-ethyl-4-methylthiazole-2-carboxylate <=> 2-(2-Carboxy-4-methylthiazol-5-yl)ethyl phosphate. Reaction R10711.
3. New starting compound: Aminoimidazole ribotide <=> 4-Amino-2-methyl-5-(phosphooxymethyl)pyrimidine. Aminoimidazole ribotide + S-Adenosyl-L-methionine <=> 4-Amino-2-methyl-5-(phosphooxymethyl)pyrimidine + 5'-Deoxyadenosine + L-Methionine + Formate + CO (R03472, EC 4.1.99.17). Catalysed by phosphomethylpyrimidine synthase: thiC (L0Y14_01620).
4. 4-Amino-2-methyl-5-(phosphooxymethyl)pyrimidine <=> 4-Amino-5-hydroxymethyl-2-methylpyrimidine diphosphate. Reaction R04509.
5. 4-Amino-5-hydroxymethyl-2-methylpyrimidine diphosphate + 2-(2-Carboxy-4-methylthiazol-5-yl)ethyl phosphate <=> Thiamin monophosphate. 4-Amino-5-hydroxymethyl-2-methylpyrimidine diphosphate + 2-(2-Carboxy-4-methylthiazol-5-yl)ethyl phosphate <=> Thiamin monophosphate + Diphosphate + CO2 (R10712, EC 2.5.1.3). Catalysed by thiamine-phosphate pyrophosphorylase: thiE (L0Y14_14695).
6. Thiamin monophosphate <=> Thiamin diphosphate. ATP + Thiamin monophosphate <=> ADP + Thiamin diphosphate (R00617, EC 2.7.4.16). Catalysed by thiamine-monophosphate kinase: thiL (L0Y14_06395).

Reaction sequence 66 (genes listed for only part of it):
1. 3-Phospho-D-glycerate <=> 3-Phosphonooxypyruvate. 3-Phospho-D-glycerate + NAD+ <=> 3-Phosphonooxypyruvate + NADH + H+ (R01513, EC 1.1.1.95). Catalysed by D-3-phosphoglycerate dehydrogenase / 2-oxoglutarate reductase: L0Y14_06725.
2. 3-Phosphonooxypyruvate <=> O-Phospho-L-serine. O-Phospho-L-serine + 2-Oxoglutarate <=> 3-Phosphonooxypyruvate + L-Glutamate (R04173, EC 2.6.1.52). Catalysed by phosphoserine aminotransferase: serC.
3. O-Phospho-L-serine <=> L-Serine. Reaction R00582.

Reaction sequence 67:
1. Starch <=> D-Glucose 1-phosphate. Starch + Orthophosphate <=> Amylose + D-Glucose 1-phosphate (R02111, EC 2.4.1.1). Catalysed by glycogen phosphorylase: L0Y14_15220; 4-alpha-glucanotransferase: malQ (L0Y14_11125).
2. D-Glucose 1-phosphate <=> D-Glucose 6-phosphate (R08639, EC 5.4.2.2). Catalysed by phosphoglucomutase: L0Y14_12605.

Reaction sequence 68 (genes listed for only part of it):
1. UDP-N-acetyl-alpha-D-glucosamine <=> UDP-N-acetyl-2-amino-2-deoxy-D-glucuronate. UDP-N-acetyl-alpha-D-glucosamine + 2 NAD+ + H2O <=> UDP-N-acetyl-2-amino-2-deoxy-D-glucuronate + 2 NADH + 2 H+ (R00421, EC 1.1.1.136). Catalysed by UDP-N-acetyl-D-glucosamine/UDP-N-acetyl-D-galactosamine dehydrogenase: tviB (L0Y14_10840).
2. UDP-N-acetyl-2-amino-2-deoxy-D-glucuronate <=> UDP-N-acetyl-D-galactosaminuronic acid. Reaction R08706.
3. From the substrate of step 1: UDP-N-acetyl-alpha-D-glucosamine <=> UDP-N-acetyl-D-galactosamine. Reaction R00418.
4. UDP-N-acetyl-D-galactosamine <=> UDP-N-acetyl-D-galactosaminuronic acid. UDP-N-acetyl-D-galactosamine + 2 NAD+ + H2O <=> UDP-N-acetyl-D-galactosaminuronic acid + 2 NADH + 2 H+ (R06894, EC 1.1.1.-). Catalysed by UDP-N-acetyl-D-glucosamine/UDP-N-acetyl-D-galactosamine dehydrogenase: tviB.

Further reactions:
3-Hydroxypropionyl-CoA <=> Propenoyl-CoA. 3-Hydroxypropionyl-CoA <=> Propenoyl-CoA + H2O (R03045, EC 4.2.1.17). Catalysed by 3-hydroxyacyl-CoA dehydrogenase / enoyl-CoA hydratase / 3-hydroxybutyryl-CoA epimerase: L0Y14_07375.
Propenoyl-CoA <=> Propanoyl-CoA. Propanoyl-CoA + NADP+ <=> Propenoyl-CoA + NADPH + H+ (R00919, EC 1.3.1.-). Catalysed by acrylyl-CoA reductase (NADPH): L0Y14_13890.
Pyruvate <=> Phosphoenolpyruvate. ATP + Pyruvate + H2O <=> AMP + Phosphoenolpyruvate + Orthophosphate (R00199, EC 2.7.9.2). Catalysed by pyruvate, water dikinase: ppsA (L0Y14_07225), ppsA (L0Y14_12645).
2-Oxoglutarate <=> L-Glutamate. L-Glutamate + NADP+ + H2O <=> 2-Oxoglutarate + Ammonia + NADPH + H+ (R00248, EC 1.4.1.13, 1.4.1.3). Catalysed by glutamate dehydrogenase (NAD(P)+): L0Y14_11870; glutamate synthase (NADPH) large chain: gltB (L0Y14_15955); glutamate synthase (NADPH) small chain: L0Y14_05550, L0Y14_06315, L0Y14_15950.
5'-Methylthioadenosine <=> S-Methyl-5-thio-D-ribose 1-phosphate. 5'-Methylthioadenosine + Orthophosphate <=> Adenine + S-Methyl-5-thio-D-ribose 1-phosphate (R01402, EC 2.4.2.28). Catalysed by purine-nucleoside/S-methyl-5'-thioadenosine phosphorylase / adenosine deaminase: pgeF.
S-Methyl-5-thio-D-ribose 1-phosphate <=> S-Methyl-5-thio-D-ribulose 1-phosphate (R04420, EC 5.3.1.23). Catalysed by methylthioribose-1-phosphate isomerase: mtnA (L0Y14_06710).
S-Methyl-5-thio-D-ribulose 1-phosphate <=> 2,3-Diketo-5-methylthiopentyl-1-phosphate. S-Methyl-5-thio-D-ribulose 1-phosphate <=> 2,3-Diketo-5-methylthiopentyl-1-phosphate + H2O (R07392, EC 4.2.1.109). Catalysed by methylthioribulose-1-phosphate dehydratase: L0Y14_00160.
trans-Anhydromevalonate 5-phosphate <=> Isopentenyl phosphate. trans-Anhydromevalonate 5-phosphate <=> Isopentenyl phosphate + CO2 (R12895, EC 4.1.1.126). Catalysed by flavin prenyltransferase: L0Y14_14720.
Chorismate <=> Isochorismate (R01717, EC 5.4.4.2). Catalysed by salicylate biosynthesis isochorismate synthase: L0Y14_10735.

The pathway described above: Metabolic pathways - Candidatus Endoriftia persephonae
KEGG pathway eps01100
